BC01_69 (blhansen/GEM_method_review): VITAMIN A METABOLISM
Organism: an organism or community that the file does not name
6 reactions and 5 genes.
The model file names no subsystems; reactions are grouped by the subsystem or pathway that their identifiers have in BiGG, VMH, KEGG or MetaCyc, so a group may be only a fragment of its pathway.

reaction | equation | compartment | EC | gene rule | PMID
beta-Carotene dioxygenase | beta-carotene + dioxygen -> 2 All-trans-Retinal | cytoplasm | 1.13.11.63, 1.14.99.36 | HGNC:13815 | -
retinal dehydrogenase | H2O + NAD(1-) + All-trans-Retinal -> 2 H+ + NADH(2-) + all-trans-retinoate | cytoplasm | 1.2.1.36 | - | -
4-oxo-retinoic acid formation (oxidation) | dioxygen + 2 all-trans-retinoate -> 4 H+ + 2 4-oxo-retinoic acid | cytoplasm | - | - | -
13-cis-retinoic acid isomerase | all-trans-retinoate <-> isotretinoin | cytoplasm | - | HGNC:4632 or HGNC:4632 or HGNC:4638 or HGNC:4626 | -
RE2147 | isotretinoin + H+ + UDP-alpha-D-glucuronate(3-) -> 1-O-all-trans-retinoyl-beta-glucuronic acid + UDP(3-) | cytoplasm | - | HGNC:12530 | -
retinal dehydrogenase (NADPH) | H2O + NADP(3-) + All-trans-Retinal -> 2 H+ + NADPH(4-) + all-trans-retinoate | cytoplasm | - | - | -